# Sulfur relay system - Chlamydia trachomatis Ia/SotonIa3
KEGG pathway ctrj04122
Organism: Chlamydia trachomatis Ia/SotonIa3 (Prokaryotes > Bacteria > Chlamydiota > Chlamydia)
Genes are placed on KEGG's reference pathway by orthology. The organism may not use every step.
Class: Genetic Information Processing > Folding, sorting and degradation

Genes
- SOTONIA3_00769: cysteine desulfurase [K04487; EC 2.8.1.7]
- SOTONIA3_00269: cysteine desulfurase [K04487; EC 2.8.1.7]
- SOTONIA3_00298: tRNA-specific 2-thiouridylase MnmA [K00566; EC 2.8.1.13]
